One subsystem of AGORA2 Enterococcus faecalis WH257, a genome-scale metabolic model of Enterococcus faecalis WH257, version 2.01: 16 reactions and 12 genes.

reaction | equation | compartment | EC | gene rule | PMID
Cytosine Deaminase | cytosine + H2O + H+ → Ammonium + uracil | cytosol | 3.5.4.1 | UCU_RS04570 or UCU_RS07355 or UCU_RS04515 or UCU_RS07360 | -
Pyrimidine-Nucleoside Phosphorylase (Uracil) | phosphate + Uridine ⇌ alpha-D-Ribose 1-phosphate + uracil | cytosol | 2.4.2.2, 2.4.2.3 | UCU_RS19890 | -
pyrimidine nucleoside phosphorylase cytosine | cytosine + alpha-D-Ribose 1-phosphate ⇌ Cytidine + phosphate | cytosol | 2.4.2.2 | UCU_RS19890 | -
Cytidine Deaminase | Cytidine + H2O + H+ → Ammonium + Uridine | cytosol | 3.5.4.5 | UCU_RS19900 | -
DCMP Deaminase | dCMP + H2O + H+ ⇌ dUMP + Ammonium | cytosol | 3.5.4.12 | UCU_RS13420 | -
5-Nucleotidase (dUMP) | dUMP + H2O → Deoxyuridine + phosphate | cytosol | 3.1.3.5, 3.1.3.89 | UCU_RS18790 | -
NAD dependent dihydoorotic acid dehydrogenase | (S)-dihydroorotate + NAD+ → H+ + NADH + Orotate | cytosol | - | 1158628.3.1546_11.peg or 1158628.3.1547_10.peg | -
Dihydropyrimidinase (5, 6-Dihydrouracil) | 5,6-dihydrouracil + H2O → N-carbamoyl-beta-alaninate + H+ | cytosol | 3.5.2.2 | UCU_RS13885 | -
Dihydropyrimidinase (Dihydrothymine) | 5,6-dihydrothymine + H2O → 3-Ureidoisobutyrate + H+ | cytosol | 3.5.2.2 | UCU_RS13885 | -
DUTP Diphosphatase | dUTP + H2O → dUMP + H+ + Diphosphate | cytosol | 3.6.1.-, 3.6.1.23, 3.6.1.9 | UCU_RS18690 | -
5-Methylcytosine aminohydrolase | 5-Methylcytosine + H2O + H+ → Ammonium + Thymine | cytosol | 3.5.4.1 | UCU_RS07360 or UCU_RS04515 or UCU_RS07355 or UCU_RS04570 | -
5-Nucleotidase (UMP) | H2O + UMP → phosphate + Uridine | cytosol | 3.1.3.5 | UCU_RS18790 | -
5-Nucleotidase (dCMP) | dCMP + H2O → Deoxycytidine + phosphate | cytosol | 3.1.3.5, 3.1.3.89 | UCU_RS18790 | -
Deoxycytidine Deaminase | Deoxycytidine + H2O + H+ → Deoxyuridine + Ammonium | cytosol | 3.5.4.5 | UCU_RS19900 | -
5-Nucleotidase (CMP) | CMP + H2O → Cytidine + phosphate | cytosol | 3.1.3.5, 3.1.3.91 | UCU_RS18790 | -
5-Nucleotidase (dTMP) | dTMP + H2O → phosphate + Thymidine | cytosol | 3.1.3.35, 3.1.3.5, 3.1.3.89 | UCU_RS18790 | -

Subsystem: Pyrimidine catabolism